Transport, extracellular in Staphylococcus haemolyticus JCSC1435 (part 2 of 3)
Subsystem of AGORA2 Staphylococcus haemolyticus JCSC1435, a genome-scale metabolic model of Staphylococcus haemolyticus JCSC1435, version 2.01. It holds 482 reactions and 135 genes.

162. Cytidine Transport in via Proton Symport, Reversible (CYTDt2r)
   Cytidine [extracellular space] + H+ [extracellular space] ⇌ Cytidine [cytosol] + H+ [cytosol]
   Genes: g.652.peg.1247

163. Glucuronate transport in via proton symport Deaminated Amiodarone Glucuronide (M14) (DAA_GLCt2)
   Deaminated Amiodarone Glucuronide (M14) [extracellular space] + H+ [extracellular space] → Deaminated Amiodarone Glucuronide (M14) [cytosol] + H+ [cytosol]

164. beta-glucuronidase reaction product export Deaminated Amiodarone (M5) (DAAte)
   Deaminated Amiodarone (M5) [cytosol] → Deaminated Amiodarone (M5) [extracellular space]

165. deoxyadenosine transport in via proton symport reversible (DADNt2r)
   2-deoxyadenosine [extracellular space] + H+ [extracellular space] ⇌ 2-deoxyadenosine [cytosol] + H+ [cytosol]
   Genes: g.652.peg.1247 and unknown gene

166. D-Alanine Transport via Proton Symport (DALAt2r)
   D-alanine [extracellular space] + H+ [extracellular space] ⇌ D-alanine [cytosol] + H+ [cytosol]
   Genes: (g.652.peg.371 or g.652.peg.324 or g.652.peg.2195) or g.652.peg.445 or ((g.652.peg.2195 or g.652.peg.371 or g.652.peg.324) and unknown gene)

167. Glucuronate transport in via proton symport Diclofenac Acyl Glucuronide (DCF_GLCt2)
   Diclofenac Acyl Glucuronide [extracellular space] + H+ [extracellular space] → Diclofenac Acyl Glucuronide [cytosol] + H+ [cytosol]

168. beta-glucuronidase reaction product export Diclofenac (DCFte)
   Diclofenac [cytosol] → Diclofenac [extracellular space]

169. deoxycytidine transport in via proton symport reversible (DCYTt2r)
   Deoxycytidine [extracellular space] + H+ [extracellular space] ⇌ Deoxycytidine [cytosol] + H+ [cytosol]
   Genes: g.652.peg.1247

170. Glucuronate transport in via proton symport Di-N-Desethylamiodarone Glucuronide Conjugate (DDEA_Glc) (DDEA_GLCt2)
   Di-N-Desethylamiodarone Glucuronide Conjugate (DDEA_Glc) [extracellular space] + H+ [extracellular space] → Di-N-Desethylamiodarone Glucuronide Conjugate (DDEA_Glc) [cytosol] + H+ [cytosol]

171. beta-glucuronidase reaction product export Di-N-Desethylamiodarone (DDEA) (DDEAte)
   Di-N-Desethylamiodarone (DDEA) [cytosol] → Di-N-Desethylamiodarone (DDEA) [extracellular space]

172. Glucuronate transport in via proton symport Desmethylastemozole Glucuronide (DES_ASTZL_GLCt2)
   Desmethylastemozole Glucuronide [extracellular space] + H+ [extracellular space] → Desmethylastemozole Glucuronide [cytosol] + H+ [cytosol]

173. beta-glucuronidase reaction product export Desmethylastemizole (DES_ASTZLte)
   Desmethylastemizole [cytosol] → Desmethylastemizole [extracellular space]

174. Dextrin uptake via ABC transporter (DEXTRINabc)
   ATP [cytosol] + Dextrin [extracellular space] + H2O [cytosol] → ADP [cytosol] + Dextrin [cytosol] + H+ [cytosol] + phosphate [cytosol]

175. Gemcitabine (2,2-difluorodeoxycytidine) Purine nucleoside ABC transporter (DFDCYTDabc)
   ATP [cytosol] + Gemcitabine [extracellular space] + H2O [cytosol] → ADP [cytosol] + Gemcitabine [cytosol] + H+ [cytosol] + phosphate [cytosol]

176. 2,2-Difluorodeoxyuridine export (DFDURIte)
   2,2-Difluorodeoxyuridine [cytosol] → 2,2-Difluorodeoxyuridine [extracellular space]

177. deoxyguanosine transport in via proton symport (DGSNt2)
   Deoxyguanosine [extracellular space] + H+ [extracellular space] → Deoxyguanosine [cytosol] + H+ [cytosol]
   Genes: g.652.peg.1247

178. Glucuronate transport in via proton symport Digoxin 16-Glucuronide (DIGOXIN_GLCt2)
   Digoxin 16-Glucuronide [extracellular space] + H+ [extracellular space] → Digoxin 16-Glucuronide [cytosol] + H+ [cytosol]

179. beta-glucuronidase reaction product export Digoxin (DIGOXINte)
   Digoxin [cytosol] → Digoxin [extracellular space]

180. deoxyinosine transport in via proton symport (DINSt2)
   Deoxyinosine [extracellular space] + H+ [extracellular space] → Deoxyinosine [cytosol] + H+ [cytosol]
   Genes: g.652.peg.1247

181. Glucuronate transport in via proton symport Deleobuvir Glucuronide (DLB_GLCt2)
   Deleobuvir Glucuronide [extracellular space] + H+ [extracellular space] → Deleobuvir Glucuronide [cytosol] + H+ [cytosol]

182. beta-glucuronidase reaction product export Deleobuvir (DLBte)
   Deleobuvir [cytosol] → Deleobuvir [extracellular space]

183. beta-glucuronidase reaction product export 5-O-Desmethyl Donepezil (DNPZ_5DESte)
   5-O-Desmethyl Donepezil [cytosol] → 5-O-Desmethyl Donepezil [extracellular space]

184. beta-glucuronidase reaction product export 6-O-Desmethyldonepezil (DNPZ_6DESte)
   6-O-Desmethyldonepezil [cytosol] → 6-O-Desmethyldonepezil [extracellular space]

185. Glucuronate transport in via proton symport Donepezil Metabolite M11 (DNPZ_M11t2)
   Donepezil Metabolite M11 [extracellular space] + H+ [extracellular space] → Donepezil Metabolite M11 [cytosol] + H+ [cytosol]

186. Glucuronate transport in via proton symport Donepezil Metabolite M12 (DNPZ_M12t2)
   Donepezil Metabolite M12 [extracellular space] + H+ [extracellular space] → Donepezil Metabolite M12 [cytosol] + H+ [cytosol]

187. Glucuronate transport in via proton symport Donepezil Metabolite M13 (DNPZ_M13t2)
   Donepezil Metabolite M13 [extracellular space] + H+ [extracellular space] → Donepezil Metabolite M13 [cytosol] + H+ [cytosol]

188. Glucuronate transport in via proton symport Donepezil Metabolite M14 (DNPZ_M14t2)
   Donepezil Metabolite M14 [extracellular space] + H+ [extracellular space] → Donepezil Metabolite M14 [cytosol] + H+ [cytosol]

189. beta-glucuronidase reaction product export Donepezil Metabolite M9 (DNPZ_M9te)
   Donepezil Metabolite M9 [cytosol] → Donepezil Metabolite M9 [extracellular space]

190. Glucuronate transport in via proton symport Etravarine Dihydroxylated Glucuronide (DOH_ETR_GLCt2)
   Etravarine Dihydroxylated Glucuronide [extracellular space] + H+ [extracellular space] → Etravarine Dihydroxylated Glucuronide [cytosol] + H+ [cytosol]

191. beta-glucuronidase reaction product export Etravarine Dihydroxylated (M4  M5  M6) (DOH_ETRte)
   Etravarine Dihydroxylated (M4, M5, M6) [cytosol] → Etravarine Dihydroxylated (M4, M5, M6) [extracellular space]

192. Glucuronate transport in via proton symport Dihydroxyvoriconazole Glucuronide (DOH_VCZ_GLCt2)
   Dihydroxyvoriconazole Glucuronide [extracellular space] + H+ [extracellular space] → Dihydroxyvoriconazole Glucuronide [cytosol] + H+ [cytosol]

193. beta-glucuronidase reaction product export Dihydroxyvoriconazole (DOH_VCZte)
   Dihydroxyvoriconazole [cytosol] → Dihydroxyvoriconazole [extracellular space]

194. Deoxyribose transport via ABC system (DRIBabc)
   ATP [cytosol] + 2-deoxy-D-ribose [extracellular space] + H2O [cytosol] → ADP [cytosol] + 2-deoxy-D-ribose [cytosol] + H+ [cytosol] + phosphate [cytosol]
   Genes: g.652.peg.924 and g.652.peg.971 and g.652.peg.609 and g.652.peg.211

195. d_Serine transport via proton symport (DSERt2r)
   H+ [extracellular space] + D-serine [extracellular space] ⇌ H+ [cytosol] + D-serine [cytosol]
   Genes: g.652.peg.2195 or g.652.peg.371 or g.652.peg.324

196. deoxyuridine transport in via proton symport (DURIt2)
   Deoxyuridine [extracellular space] + H+ [extracellular space] → Deoxyuridine [cytosol] + H+ [cytosol]
   Genes: g.652.peg.1247

197. Glucuronate transport in via proton symport Dextrorphan O-Glucuronide (DXO_GLCt2)
   Dextrorphan O-Glucuronide [extracellular space] + H+ [extracellular space] → Dextrorphan O-Glucuronide [cytosol] + H+ [cytosol]

198. beta-glucuronidase reaction product export Dextrorphan (DXOte)
   Dextrorphan [cytosol] → Dextrorphan [extracellular space]

199. D-Lactate Transport via Proton Symport (D_LACt2)
   H+ [extracellular space] + D-lactate [extracellular space] ⇌ H+ [cytosol] + D-lactate [cytosol]

200. Glucuronate transport in via proton symport Efavirenz Glucuronide (EFV_GLCt2)
   Efavirenz Glucuronide [extracellular space] + H+ [extracellular space] → Efavirenz Glucuronide [cytosol] + H+ [cytosol]

201. beta-glucuronidase reaction product export Efavirenz (EFVte)
   Efavirenz [cytosol] → Efavirenz [extracellular space]

202. Glucuronate transport in via proton symport Eltrombopag Glucuronide (M2) (ELTR_GLCt2)
   Eltrombopag Glucuronide (M2) [extracellular space] + H+ [extracellular space] → Eltrombopag Glucuronide (M2) [cytosol] + H+ [cytosol]

203. Glucuronate transport in via proton symport Eltrombopag M3 (Glucuronide Conjugate) (ELTR_M3t2)
   Eltrombopag M3 (Glucuronide Conjugate) [extracellular space] + H+ [extracellular space] → Eltrombopag M3 (Glucuronide Conjugate) [cytosol] + H+ [cytosol]

204. Glucuronate transport in via proton symport Eltrombopag M4 (Glucuronide Conjugate) (ELTR_M4t2)
   Eltrombopag M4 (Glucuronide Conjugate) [extracellular space] + H+ [extracellular space] → Eltrombopag M4 (Glucuronide Conjugate) [cytosol] + H+ [cytosol]

205. beta-glucuronidase reaction product export Eltrombopag (ELTRte)
   Eltrombopag [cytosol] → Eltrombopag [extracellular space]

206. beta-glucuronidase reaction product export estradiol (ESTRADIOLte)
   Estradiol c [cytosol] → Estradiol c [extracellular space]

207. beta-glucuronidase reaction product export estriol (ESTRIOLte)
   Estriol c [cytosol] → Estriol c [extracellular space]

208. beta-glucuronidase reaction product export estrone (ESTRONEt)
   Estrone cytosol [cytosol] → Estrone cytosol [extracellular space]

209. Glucuronate transport in via proton symport Ezetimibe Glucuronide (EZTMB_GLCt2)
   Ezetimibe Glucuronide [extracellular space] + H+ [extracellular space] → Ezetimibe Glucuronide [cytosol] + H+ [cytosol]

210. beta-glucuronidase reaction product export Ezetimibe (EZTMBte)
   Ezetimibe [cytosol] → Ezetimibe [extracellular space]

211. iron (III) transport via ABC system (FE3abc), EC 3.6.3.30
   ATP [cytosol] + Fe3+ [extracellular space] + H2O [cytosol] → ADP [cytosol] + Fe3+ [cytosol] + H+ [cytosol] + phosphate [cytosol]

212. iron III transport (FE3t4)
   Fe3+ [extracellular space] → Fe3+ [cytosol]
   Genes: g.652.peg.2188 and g.652.peg.2132

213. Ferrichrome transport via ABC module (FECRMabc)
   ATP [cytosol] + Ferrichrome [extracellular space] + H2O [cytosol] → ADP [cytosol] + Ferrichrome [cytosol] + H+ [cytosol] + phosphate [cytosol]
   Genes: (g.652.peg.1307 and (g.652.peg.1691 or g.652.peg.1418) and (g.652.peg.1133 or g.652.peg.1187)) or (g.652.peg.2441 and g.652.peg.2341) or g.652.peg.2285

214. iron (III) dicitrate transport via ABC system (FEDCabc)
   ATP [cytosol] + 2 Citrate [extracellular space] + Fe3+ [extracellular space] + H2O [cytosol] → ADP [cytosol] + 2 Citrate [cytosol] + Fe3+ [cytosol] + H+ [cytosol] + phosphate [cytosol]
   Genes: g.652.peg.1919

215. formate transport in via proton symport (FORt2r)
   Formate [extracellular space] + H+ [extracellular space] ⇌ Formate [cytosol] + H+ [cytosol]
   Genes: g.652.peg.2429

216. D-fructose transport via PEP:Pyr PTS (FRUpts)
   D-Fructose [extracellular space] + Phosphoenolpyruvate [cytosol] → D-Fructose 1-phosphate [cytosol] + Pyruvate [cytosol]
   Genes: g.652.peg.1757 and g.652.peg.260 and g.652.peg.204 and g.652.peg.1757 and g.652.peg.1757

217. Glucuronate transport in via proton symport fluvstatin-glucuronide (FVSGLUCt2)
   fluvstatin-glucuronide [extracellular space] + H+ [extracellular space] → fluvstatin-glucuronide [cytosol] + H+ [cytosol]

218. Glucuronate transport in via proton symport des-isopropyl-dihydro-fluvastatin-tetranor-glucuronide (FVSTETGLUt2)
   des-isopropyl-dihydro-fluvastatin-tetranor-glucuronide [extracellular space] + H+ [extracellular space] → des-isopropyl-dihydro-fluvastatin-tetranor-glucuronide [cytosol] + H+ [cytosol]

219. beta-glucuronidase reaction product export des-isopropyl-dihydro-fluvastatin-tetranor (FVSTETte)
   des-isopropyl-dihydro-fluvastatin-tetranor [cytosol] → des-isopropyl-dihydro-fluvastatin-tetranor [extracellular space]

220. beta-glucuronidase reaction product export fluvastatin (FVSte)
   fluvastatin [cytosol] → fluvastatin [extracellular space]

221. Galactitol transport via PEP:Pyr PTS (GALTpts)
   galactitol [extracellular space] + Phosphoenolpyruvate [cytosol] → Galactitol 1-phosphate [cytosol] + Pyruvate [cytosol]
   Genes: g.652.peg.260 and unknown gene and g.652.peg.204 and unknown genes

222. D-glucosamine transport via PEP:Pyr PTS (GAMpts)
   D-Glucosamine [extracellular space] + Phosphoenolpyruvate [cytosol] → D-Glucosamine 6-phosphate [cytosol] + Pyruvate [cytosol]
   Genes: g.652.peg.260 and g.652.peg.204

223. gbbtn[c] ABC transport (GBBTNabc)
   ATP [cytosol] + gamma-butyrobetaine [extracellular space] + H2O [cytosol] → ADP [cytosol] + gamma-butyrobetaine [cytosol] + H+ [cytosol] + phosphate [cytosol]
   Genes: (g.652.peg.1950 or g.652.peg.1459) and (g.652.peg.1950 or g.652.peg.1459) and (g.652.peg.1237 or g.652.peg.1568)

224. Glycoaldehydye reversible transport (GCALDt)
   glycolaldehyde [extracellular space] ⇌ glycolaldehyde [cytosol]

225. Glucuronate transport in via proton symport glucuronide-conjugate of 3-methoxy-acetaminophen (GLC3MEACPt2)
   glucuronide-conjugate of 3-methoxy-acetaminophen [extracellular space] + H+ [extracellular space] → glucuronide-conjugate of 3-methoxy-acetaminophen [cytosol] + H+ [cytosol]

226. D-gluconate transport via proton symport, reversible (GLCNt2r)
   D-gluconate [extracellular space] + H+ [extracellular space] ⇌ D-gluconate [cytosol] + H+ [cytosol]
   Genes: g.652.peg.2397

227. glucuronate transport in via proton symport (GLCURt2r)
   D-glucuronate [extracellular space] + H+ [extracellular space] ⇌ D-glucuronate [cytosol] + H+ [cytosol]

228. D-glucose transport via ABC system (GLCabc), EC 3.6.3.17
   ATP [cytosol] + D-glucose [extracellular space] + H2O [cytosol] → ADP [cytosol] + D-glucose [cytosol] + H+ [cytosol] + phosphate [cytosol]

229. D-glucose transport via PEP:Pyr PTS (GLCpts)
   D-glucose [extracellular space] + Phosphoenolpyruvate [cytosol] → D-Glucose 6-phosphate [cytosol] + Pyruvate [cytosol]
   Genes: ((g.652.peg.2543 or g.652.peg.1294) and (g.652.peg.868 or g.652.peg.2543) and (g.652.peg.2543 or g.652.peg.1294)) or ((g.652.peg.1294 or g.652.peg.2543) and (g.652.peg.1294 or g.652.peg.2543) and g.652.peg.204 and g.652.peg.260 and (g.652.peg.2543 or g.652.peg.868))

230. L-glutamine transport via ABC system (GLNabc), EC 3.6.3.21
   ATP [cytosol] + L-glutamine [extracellular space] + H2O [cytosol] → ADP [cytosol] + L-glutamine [cytosol] + H+ [cytosol] + phosphate [cytosol]
   Genes: 279808.8.1089_24.peg

231. Glucuronate transport in via proton symport Galantamine Glucuronide (GLTMN_GLCt2)
   Galantamine Glucuronide [extracellular space] + H+ [extracellular space] → Galantamine Glucuronide [cytosol] + H+ [cytosol]

232. beta-glucuronidase reaction product export Galantamine (GLTMNte)
   Galantamine [cytosol] → Galantamine [extracellular space]

233. L-glutamate transport via ABC system (GLUabc), EC 3.6.3.21
   ATP [cytosol] + L-glutamate [extracellular space] + H2O [cytosol] → ADP [cytosol] + L-glutamate [cytosol] + H+ [cytosol] + phosphate [cytosol]
   Genes: g.652.peg.567

234. L-glutamate transport via proton symport, reversible (GLUt2r)
   L-glutamate [extracellular space] + H+ [extracellular space] ⇌ L-glutamate [cytosol] + H+ [cytosol]
   Genes: g.652.peg.2603

235. Glycyl-L-asparagine transport via ABC system (GLYASNabc)
   ATP [cytosol] + Glycyl-L-asparagine [extracellular space] + H2O [cytosol] → ADP [cytosol] + Glycyl-L-asparagine [cytosol] + H+ [cytosol] + phosphate [cytosol]
   Genes: g.652.peg.1200 or g.652.peg.1316 or (g.652.peg.1872 or g.652.peg.1425) or g.652.peg.1011

236. Glycyl-L-aspartate transport via ABC system (GLYASPabc)
   ATP [cytosol] + Glycyl-L-aspartate [extracellular space] + H2O [cytosol] → ADP [cytosol] + Glycyl-L-aspartate [cytosol] + H+ [cytosol] + phosphate [cytosol]
   Genes: g.652.peg.1200 or g.652.peg.1316 or (g.652.peg.1872 or g.652.peg.1425) or g.652.peg.1011

237. Glycine betaine transport via ABC system (GLYBabc)
   ATP [cytosol] + glycine betaine [extracellular space] + H2O [cytosol] → ADP [cytosol] + glycine betaine [cytosol] + H+ [cytosol] + phosphate [cytosol]
   Genes: ((g.652.peg.1950 or g.652.peg.1459) and (g.652.peg.1568 or g.652.peg.1237) and (g.652.peg.1459 or g.652.peg.1950)) or g.652.peg.1829 or (g.652.peg.1237 or g.652.peg.1568)

238. Glycine betaine transport via proton symport, reversible (GLYBt2r)
   glycine betaine [extracellular space] + H+ [extracellular space] ⇌ glycine betaine [cytosol] + H+ [cytosol]
   Genes: g.652.peg.2122 or g.652.peg.1196 or g.652.peg.620

239. Gly-Cys ABC transporter (GLYCYSabc)
   ATP [cytosol] + Gly-Cys [extracellular space] + H2O [cytosol] → ADP [cytosol] + Gly-Cys [cytosol] + H+ [cytosol] + phosphate [cytosol]
   Genes: g.652.peg.1200 or g.652.peg.1316 or (g.652.peg.1425 or g.652.peg.1872) or g.652.peg.1011

240. Glycerol Transport via Channel (GLYCt)
   Glycerol [cytosol] ⇌ Glycerol [extracellular space]
   Genes: g.652.peg.300

241. Glycyl-L-glutamine transport via ABC system (GLYGLNabc)
   ATP [cytosol] + Glycyl-L-glutamine [extracellular space] + H2O [cytosol] → ADP [cytosol] + Glycyl-L-glutamine [cytosol] + H+ [cytosol] + phosphate [cytosol]
   Genes: g.652.peg.1200 or g.652.peg.1316 or (g.652.peg.1425 or g.652.peg.1872) or g.652.peg.1011

242. Glycyl-L-glutamate transport via ABC system (GLYGLUabc)
   ATP [cytosol] + Glycyl-L-glutamate [extracellular space] + H2O [cytosol] → ADP [cytosol] + Glycyl-L-glutamate [cytosol] + H+ [cytosol] + phosphate [cytosol]
   Genes: g.652.peg.1200 or g.652.peg.1316 or (g.652.peg.1425 or g.652.peg.1872) or g.652.peg.1011

243. Transport of Glycylleucine by the Apical Pept1 Amino Acid Transporters (GLYLEUPEPT1tc)
   Glycylleucine [extracellular space] + H+ [extracellular space] → Glycylleucine [cytosol] + H+ [cytosol]
   Genes: g.652.peg.1200 or g.652.peg.1316 or (g.652.peg.1425 or g.652.peg.1872) or g.652.peg.1011

244. Glycyl-L-methionine transport via ABC system (GLYMETabc)
   ATP [cytosol] + Glycyl-L-methionine [extracellular space] + H2O [cytosol] → ADP [cytosol] + Glycyl-L-methionine [cytosol] + H+ [cytosol] + phosphate [cytosol]
   Genes: g.652.peg.1200 or g.652.peg.1316 or (g.652.peg.1872 or g.652.peg.1425) or g.652.peg.1011

245. Glycyl-L-phenylalanine transport via ABC system (GLYPHEabc)
   ATP [cytosol] + Glycylphenylalanine [extracellular space] + H2O [cytosol] → ADP [cytosol] + Glycylphenylalanine [cytosol] + H+ [cytosol] + phosphate [cytosol]
   Genes: g.652.peg.1200 or g.652.peg.1316 or (g.652.peg.1872 or g.652.peg.1425) or g.652.peg.1011

246. Glycyl-L-proline transport via ABC system (GLYPROabc)
   ATP [cytosol] + Glycylproline [extracellular space] + H2O [cytosol] → ADP [cytosol] + Glycylproline [cytosol] + H+ [cytosol] + phosphate [cytosol]
   Genes: g.652.peg.1200 or g.652.peg.1316 or (g.652.peg.1425 or g.652.peg.1872) or g.652.peg.1011

247. Glycyl-L-tyrosine transport via ABC system (GLYTYRabc)
   ATP [cytosol] + Glycyl-L-tyrosine [extracellular space] + H2O [cytosol] → ADP [cytosol] + Glycyl-L-tyrosine [cytosol] + H+ [cytosol] + phosphate [cytosol]
   Genes: g.652.peg.1200 or g.652.peg.1316 or (g.652.peg.1872 or g.652.peg.1425) or g.652.peg.1011

248. Glycine Reversible Transport via Proton Symport (GLYt2r)
   Glycine [extracellular space] + H+ [extracellular space] ⇌ Glycine [cytosol] + H+ [cytosol]
   Genes: 279808.8.1212_7.peg or 279808.8.159_7.peg or 279808.8.611_7.peg

249. Glucuronate transport in via proton symport Gemfibrozil 1-O-Beta-Glucuronide (GMFL_GLCt2)
   Gemfibrozil 1-O-Beta-Glucuronide [extracellular space] + H+ [extracellular space] → Gemfibrozil 1-O-Beta-Glucuronide [cytosol] + H+ [cytosol]

250. Glucuronate transport in via proton symport M3 Glucuronide (GMFL_MIII_GLCt2)
   M3 Glucuronide [extracellular space] + H+ [extracellular space] → M3 Glucuronide [cytosol] + H+ [cytosol]

251. beta-glucuronidase reaction product export Gemfibrozil M3 (Benzoic Acid Metabolite) (GMFL_MIIIte)
   Gemfibrozil M3 (Benzoic Acid Metabolite) [cytosol] → Gemfibrozil M3 (Benzoic Acid Metabolite) [extracellular space]

252. Glucuronate transport in via proton symport M2 Glucuronide (GMFL_MII_GLCt2)
   M2 Glucuronide [extracellular space] + H+ [extracellular space] → M2 Glucuronide [cytosol] + H+ [cytosol]

253. beta-glucuronidase reaction product export Gemfibrozil M2 (Benzyl Alcohol Metabolite) (GMFL_MIIte)
   Gemfibrozil M2 (Benzyl Alcohol Metabolite) [cytosol] → Gemfibrozil M2 (Benzyl Alcohol Metabolite) [extracellular space]

254. Glucuronate transport in via proton symport M1 Glucuronide (GMFL_MI_GLCt2)
   M1 Glucuronide [extracellular space] + H+ [extracellular space] → M1 Glucuronide [cytosol] + H+ [cytosol]

255. beta-glucuronidase reaction product export Gemfibrozil M1 (4-Ring Hydroxylated Metabolite) (GMFL_MIte)
   Gemfibrozil M1 (4-Ring Hydroxylated Metabolite) [cytosol] → Gemfibrozil M1 (4-Ring Hydroxylated Metabolite) [extracellular space]

256. beta-glucuronidase reaction product export Gemfibrozil (GMFLte)
   Gemfibrozil [cytosol] → Gemfibrozil [extracellular space]

257. Glucuronate transport in via proton symport glucuronide-thiomethyl-acetaminophen conjugate (GTACMPt2)
   glucuronide-thiomethyl-acetaminophen conjugate [extracellular space] + H+ [extracellular space] → glucuronide-thiomethyl-acetaminophen conjugate [cytosol] + H+ [cytosol]

258. oxidized glutathione irreversible uniport (GTHOXti3)
   Oxidized glutathione [extracellular space] → Oxidized glutathione [cytosol]

259. guanine transport in via proton symport (GUAt2)
   Guanine [extracellular space] + H+ [extracellular space] → Guanine [cytosol] + H+ [cytosol]

260. H2O Transport via Diffusion (H2Ot)
   H2O [extracellular space] ⇌ H2O [cytosol]

261. Heme transport via ABC system (HEMEti), EC 3.6.3.41
   ATP [cytosol] + H2O [cytosol] + Protoheme [extracellular space] → ADP [cytosol] + H+ [cytosol] + Protoheme [cytosol] + phosphate [cytosol]
   Genes: g.652.peg.2285 and g.652.peg.2341 and g.652.peg.2441

262. Mercury (Hg+2) ABC transporter (HG2abc)
   ATP [cytosol] + H2O [cytosol] + Hg2+ [cytosol] → ADP [cytosol] + H+ [cytosol] + Hg2+ [extracellular space] + phosphate [cytosol]
   Genes: g.652.peg.876 or g.652.peg.2058

263. Glucuronate transport in via proton symport Hesperetin 3 7-Diglucuronide (HST_37_DIGLCt2)
   H+ [extracellular space] + Hesperetin 3,7-Diglucuronide [extracellular space] → H+ [cytosol] + Hesperetin 3,7-Diglucuronide [cytosol]

264. Glucuronate transport in via proton symport Hesperetin 3-O-Glucuronide 7-Sulfate (HST_3GLC_7St2)
   H+ [extracellular space] + Hesperetin 3-O-Glucuronide 7-Sulfate [extracellular space] → H+ [cytosol] + Hesperetin 3-O-Glucuronide 7-Sulfate [cytosol]

265. beta-glucuronidase reaction product export Hesperetin 3-O-Sulfate (HST_3_Ste)
   Hesperetin 3-O-Sulfate [cytosol] → Hesperetin 3-O-Sulfate [extracellular space]

266. Glucuronate transport in via proton symport Hesperetin 7-O-Glucuronide 3-Sulfate (HST_7GLC_3St2)
   H+ [extracellular space] + Hesperetin 7-O-Glucuronide 3-Sulfate [extracellular space] → H+ [cytosol] + Hesperetin 7-O-Glucuronide 3-Sulfate [cytosol]

267. beta-glucuronidase reaction product export Hesperetin 7-O-Sulfate (HST_7_Ste)
   Hesperetin 7-O-Sulfate [cytosol] → Hesperetin 7-O-Sulfate [extracellular space]

268. beta-glucuronidase reaction product export Hesperetin (HSTte)
   Hesperetin [cytosol] → Hesperetin [extracellular space]

269. Glucuronate transport in via proton symport ibuprofen acyl glucuronide (IBUPGLUCt2)
   H+ [extracellular space] + ibuprofen acyl glucuronide [extracellular space] → H+ [cytosol] + ibuprofen acyl glucuronide [cytosol]

270. beta-glucuronidase reaction product export ibuprofen-S (IBUP_Ste)
   ibuprofen-S [cytosol] → ibuprofen-S [extracellular space]

271. L-isoleucine reversible transport via proton symport (ILEt2r)
   H+ [extracellular space] + L-isoleucine [extracellular space] ⇌ H+ [cytosol] + L-isoleucine [cytosol]
   Genes: g.652.peg.302 or g.652.peg.82

272. Glucuronate transport in via proton symport Indomethacin Glucuronide (IMN_GLCt2)
   H+ [extracellular space] + Indomethacin Glucuronide [extracellular space] → H+ [cytosol] + Indomethacin Glucuronide [cytosol]

273. beta-glucuronidase reaction product export Indomethacin (IMNte)
   Indomethacin [cytosol] → Indomethacin [extracellular space]

274. Transport of Inositol via Proton Symport (INSTt2r), EC 2.6.1.42
   H+ [extracellular space] + myo-inositol [extracellular space] ⇌ H+ [cytosol] + myo-inositol [cytosol]
   Genes: g.652.peg.2456

275. Inosine Transport in via Proton Symport, Reversible (INSt2)
   H+ [extracellular space] + Inosine [extracellular space] ⇌ H+ [cytosol] + Inosine [cytosol]
   Genes: g.652.peg.1247

276. Glucuronate transport in via proton symport Indanyl Glucuronide M1 (INV_M1t2)
   H+ [extracellular space] + Indanyl Glucuronide M1 [extracellular space] → H+ [cytosol] + Indanyl Glucuronide M1 [cytosol]

277. beta-glucuronidase reaction product export Indinavir (INVte)
   Indinavir [cytosol] → Indinavir [extracellular space]

278. Glucuronate transport in via proton symport Isosorbide 5-Mononitrate 2-Beta-D-Glucuronide (ISOSORBIDE_5MN_GLCt2)
   H+ [extracellular space] + Isosorbide 5-Mononitrate 2-Beta-D-Glucuronide [extracellular space] → H+ [cytosol] + Isosorbide 5-Mononitrate 2-Beta-D-Glucuronide [cytosol]

279. beta-glucuronidase reaction product export Isosorbide 5-Mononitrate (ISOSORBIDE_5MNte)
   Isosorbide 5-Mononitrate [cytosol] → Isosorbide 5-Mononitrate [extracellular space]

280. Glucuronate transport in via proton symport Ketoprofen Glucuronide (KPROFEN_GLCt2)
   H+ [extracellular space] + Ketoprofen Glucuronide [extracellular space] → H+ [cytosol] + Ketoprofen Glucuronide [cytosol]

281. beta-glucuronidase reaction product export Ketoprofen (2-(3-Benzoylphenyl)Propionic Acid) (KPROFENte)
   Ketoprofen (2-(3-Benzoylphenyl)Propionic Acid) [cytosol] → Ketoprofen (2-(3-Benzoylphenyl)Propionic Acid) [extracellular space]

282. Lactose transport via PEP:Pyr PTS (LACpts), EC 2.8.3.1
   Lactose [extracellular space] + Phosphoenolpyruvate [cytosol] → Lactose 6-phosphate [cytosol] + Pyruvate [cytosol]
   Genes: g.652.peg.2549 or g.652.peg.2296 or g.652.peg.2549

283. L-leucine reversible transport via proton symport (LEUt2r)
   H+ [extracellular space] + L-leucine [extracellular space] ⇌ H+ [cytosol] + L-leucine [cytosol]
   Genes: g.652.peg.82 or g.652.peg.302

284. beta-glucuronidase reaction product export Losartan-E3174/ losartan-M6 (LST4EXPte)
   Losartan-E3174/ losartan-M6 [cytosol] → Losartan-E3174/ losartan-M6 [extracellular space]

285. Glucuronate transport in via proton symport Losartan-N1-glucuronide (LSTN1GLUCt2)
   H+ [extracellular space] + Losartan-N1-glucuronide [extracellular space] → H+ [cytosol] + Losartan-N1-glucuronide [cytosol]

286. Glucuronate transport in via proton symport Losartan-M4 (glucuronide derivative) (LSTNM4t2)
   H+ [extracellular space] + Losartan-M4 (glucuronide derivative) [extracellular space] → H+ [cytosol] + Losartan-M4 (glucuronide derivative) [cytosol]

287. Glucuronate transport in via proton symport Losartan-N2-glucuronide / Losartan-M7 (LSTNM7t2)
   H+ [extracellular space] + Losartan-N2-glucuronide / Losartan-M7 [extracellular space] → H+ [cytosol] + Losartan-N2-glucuronide / Losartan-M7 [cytosol]

288. beta-glucuronidase reaction product export Losartan (LSTNte)
   Losartan [cytosol] → Losartan [extracellular space]

289. L-lysine transport out via proton antiport (cytoplasm to extracellular) (LYSt3)
   H+ [extracellular space] + L-lysine [cytosol] → H+ [cytosol] + L-lysine [extracellular space]
   Genes: g.652.peg.1117

290. L-Lactate Reversible Transport via Proton Symport (L_LACt2r)
   H+ [extracellular space] + L-lactate [extracellular space] ⇌ H+ [cytosol] + L-lactate [cytosol]
   Genes: g.652.peg.2200

291. na1[c]/malate symporter (MALNAt)
   L-malate [extracellular space] + Sodium [extracellular space] ⇌ L-malate [cytosol] + Sodium [cytosol]
   Genes: g.652.peg.1464

292. maltose transport via ABC system (MALTabc), EC 3.6.3.19
   ATP [cytosol] + H2O [cytosol] + Maltose [extracellular space] → ADP [cytosol] + H+ [cytosol] + Maltose [cytosol] + phosphate [cytosol]

293. maltose transport via PEP:Pyr PTS (MALTpts)
   Maltose [extracellular space] + Phosphoenolpyruvate [cytosol] → Maltose 6-phosphate [cytosol] + Pyruvate [cytosol]
   Genes: unknown gene and g.652.peg.260 and g.652.peg.204 and unknown gene

294. L malate transport in via proton symport (MALt2)
   H+ [extracellular space] + L-malate [extracellular space] → H+ [cytosol] + L-malate [cytosol]
   Genes: g.652.peg.1464

295. D-mannose transport via PEP:Pyr PTS (MANpts)
   D-Mannose [extracellular space] + Phosphoenolpyruvate [cytosol] → D-Mannose 6-phosphate [cytosol] + Pyruvate [cytosol]
   Genes: g.652.peg.204 and unknown gene and g.652.peg.260 and unknown genes

296. Glucuronate transport in via proton symport Midazolam-glucuronide (MDZGLCt2)
   H+ [extracellular space] + Midazolam-Glucuronide [extracellular space] → H+ [cytosol] + Midazolam-Glucuronide [cytosol]

297. Glucuronate transport in via proton symport Midazolam Glucuronide (MDZ_GLCt2)
   H+ [extracellular space] + Midazolam Glucuronide [extracellular space] → H+ [cytosol] + Midazolam Glucuronide [cytosol]

298. beta-glucuronidase reaction product export Midazolam (MDZte)
   Midazolam [cytosol] → Midazolam [extracellular space]

299. L-methionyl-L-alanine transport via ABC system (METALAabc)
   ATP [cytosol] + H2O [cytosol] + L-methionyl-L-alanine [extracellular space] → ADP [cytosol] + H+ [cytosol] + L-methionyl-L-alanine [cytosol] + phosphate [cytosol]
   Genes: g.652.peg.1200 or g.652.peg.1316 or (g.652.peg.1425 or g.652.peg.1872) or g.652.peg.1011

300. D-methionine transport via ABC system (METDabc)
   ATP [cytosol] + H2O [cytosol] + D-Methionine [extracellular space] → ADP [cytosol] + H+ [cytosol] + D-Methionine [cytosol] + phosphate [cytosol]
   Genes: unknown gene and (g.652.peg.1169 or g.652.peg.2376) and g.652.peg.1945

301. L-methionine S-oxide transport via ABC system (METSOX1abc)
   ATP [cytosol] + H2O [cytosol] + L-Methionine Sulfoxide [extracellular space] → ADP [cytosol] + H+ [cytosol] + L-Methionine Sulfoxide [cytosol] + phosphate [cytosol]
   Genes: (g.652.peg.2376 or g.652.peg.1169) and unknown gene and g.652.peg.1945

302. L-methionine R-oxide transport via ABC system (METSOX2abc)
   ATP [cytosol] + H2O [cytosol] + L-methionine-R-sulfoxide [extracellular space] → ADP [cytosol] + H+ [cytosol] + L-methionine-R-sulfoxide [cytosol] + phosphate [cytosol]
   Genes: unknown gene and (g.652.peg.2376 or g.652.peg.1169) and g.652.peg.1945

303. L-methionine reversible transport via proton symport (METt2r)
   H+ [extracellular space] + L-methionine [extracellular space] ⇌ H+ [cytosol] + L-methionine [cytosol]
   Genes: 279808.8.716.peg

304. Glucuronate transport in via proton symport Misonidazole Glucuronide (MISO_GLCt2)
   H+ [extracellular space] + Misonidazole Glucuronide [extracellular space] → H+ [cytosol] + Misonidazole Glucuronide [cytosol]

305. beta-glucuronidase reaction product export Misonidazole (MISOte)
   Misonidazole [cytosol] → Misonidazole [extracellular space]

306. Menaquinone Secretion/ Uptake (Menaquinone 8) (MK8t)
   Menaquinone 8 [cytosol] ⇌ Menaquinone 8 [extracellular space]

307. mannitol transport via PEP:Pyr PTS (MNLpts)
   D-Mannitol [extracellular space] + Phosphoenolpyruvate [cytosol] → D-Mannitol 1-phosphate [cytosol] + Pyruvate [cytosol]
   Genes: g.652.peg.1393 and g.652.peg.1494 and g.652.peg.1494 and g.652.peg.204 and g.652.peg.260

308. manganese transport via ABC system (MNabc), EC 3.6.3.35
   ATP [cytosol] + H2O [cytosol] + Mn2+ [extracellular space] → ADP [cytosol] + H+ [cytosol] + Mn2+ [cytosol] + phosphate [cytosol]
   Genes: g.652.peg.296 and g.652.peg.92 and unknown gene and g.652.peg.202

309. manganese transport in via proton symport (MNt2)
   H+ [extracellular space] + Mn2+ [extracellular space] → H+ [cytosol] + Mn2+ [cytosol]
   Genes: g.652.peg.792

310. Menaquinone 7 secretion (MQN7te)
   Menaquinone 7 [cytosol] → Menaquinone 7 [extracellular space]

311. Glucuronate transport in via proton symport Morphine 3-Glucuronide (MRPHN_3GLCt2)
   H+ [extracellular space] + Morphine 3-Glucuronide [extracellular space] → H+ [cytosol] + Morphine 3-Glucuronide [cytosol]

312. Glucuronate transport in via proton symport Morphine 6-Glucuronide (MRPHN_6GLCt2)
   H+ [extracellular space] + Morphine 6-Glucuronide [extracellular space] → H+ [cytosol] + Morphine 6-Glucuronide [cytosol]

313. beta-glucuronidase reaction product export Morphine (MRPHNte)
   Morphine [cytosol] → Morphine [extracellular space]

314. Glucuronate transport in via proton symport Metronidazole Beta-D-Glucuronide (MTZ_GLCt2)
   H+ [extracellular space] + Metronidazole Beta-D-Glucuronide [extracellular space] → H+ [cytosol] + Metronidazole Beta-D-Glucuronide [cytosol]

315. beta-glucuronidase reaction product export Metronidazole (MTZte)
   Metronidazole [cytosol] → Metronidazole [extracellular space]

316. Nicotinic acid transport by proton symport reversible (NACt2r)
   H+ [cytosol] + Nicotinate [cytosol] ⇌ H+ [extracellular space] + Nicotinate [extracellular space]

317. sodium transport out via proton antiport (NAt3)
   H+ [extracellular space] + Sodium [cytosol] → H+ [cytosol] + Sodium [extracellular space]
   Genes: (g.652.peg.1737 or g.652.peg.1723) or g.652.peg.2503 or (g.652.peg.1958 or g.652.peg.1303) or (g.652.peg.1118 or g.652.peg.1631) or (g.652.peg.1855 or g.652.peg.1285) or (g.652.peg.1450 or g.652.peg.1905) or (g.652.peg.1215 or g.652.peg.2287 or g.652.peg.1981) or (g.652.peg.2428 and (g.652.peg.1215 or g.652.peg.2287 or g.652.peg.1981)) or (g.652.peg.1501 or g.652.peg.1595) or (g.652.peg.1831 or g.652.peg.1638)